D-Glutamine and D-glutamate metabolism in Cronobacter sakazakii (strain ATCC BAA-894)
Subsystem of Path2Models BMID000000141300, a genome-scale metabolic model of Cronobacter sakazakii (strain ATCC BAA-894). It holds 7 reactions and 18 genes.
The model assigns no subsystems; reactions are grouped by the KEGG pathway of their KEGG reaction, so a group may be only a fragment of its pathway. Arrows are two-way because the pipeline did not curate directions.

1. L-Glutamine amidohydrolase (MNXR32746_i), EC 1.4.1.13, 1.4.7.1, 3.5.1.2, 3.5.1.38, 4.3.3.6, 6.3.5.4, 6.3.5.5
   H2O + L-glutamine zwitterion ⇌ NH4(+) + L-glutamate  (intracellular)
   Genes: ESA_01818 or ESA_04048 or MetaCyc_GJ80_1813_MONOMER or MetaCyc_GJ80_2656_MONOMER or MetaCyc_GJ80_3287_MONOMER or MetaCyc_GJ80_3288_MONOMER or MetaCyc_GJ80_3596_MONOMER or MetaCyc_GJ80_3597_MONOMER or MetaCyc_GJ80_4007_MONOMER
   KEGG R00256

2. glutamate racemase (MNXR31606_i), EC 5.1.1.3
   L-glutamate ⇌ D-glutamate  (intracellular)
   Genes: ESA_03799 or MetaCyc_GJ80_3788_MONOMER
   KEGG R00260

3. UDP-N-acetylmuramoyl-L-alanine:D-glutamate ligase(ADP-forming) (MNXR5205_i), EC 6.3.2.9
   H(+) + ADP + phosphate + UDP-N-acetylmuramoyl-L-alanyl-D-glutamate(4-) ⇌ UDP-N-acetylmuramoyl-L-alaninate(3-) + ATP + D-glutamate  (intracellular)
   Genes: ESA_03250 or MetaCyc_GJ80_3240_MONOMER
   KEGG R02783

4. D-Glutamine amidohydrolase (MNXR6613_i), EC 3.5.1.2, 3.5.1.35, 3.5.1.38
   NH4(+) + D-glutamate ⇌ D-glutamine + H2O  (intracellular)
   Genes: ESA_01818
   KEGG R01579

5. UDP-N-acetylmuramate:L-alanine ligase (ADP-forming) (MNXR55986_i), EC 6.3.2.8
   H(+) + UDP-N-acetylmuramoyl-L-alaninate(3-) + ADP + phosphate ⇌ ATP + L-alanine zwitterion + UDP-N-acetyl-alpha-D-muramate  (intracellular)
   Genes: ESA_03247 or MetaCyc_GJ80_3237_MONOMER
   KEGG R03193

6. L-glutamate:NAD+ oxidoreductase (deaminating) (MNXR32818_i), EC 1.4.1.2, 1.4.1.3, 1.4.1.4
   H2O + NAD(+) + L-glutamate ⇌ H(+) + NADH(2-) + NH4(+) + 2-oxoglutarate  (intracellular)
   Genes: ESA_02414 or ESA_03606 or ESA_03607
   KEGG R00243

7. L-Glutamate:NADP+ oxidoreductase (deaminating) (MNXR33333_i), EC 1.4.1.13, 1.4.1.2, 1.4.1.3, 1.4.1.4
   H2O + NADP(+) + L-glutamate ⇌ H(+) + NH4(+) + 2-oxoglutarate + NADPH  (intracellular)
   Genes: ESA_02414 or ESA_03606 or ESA_03607 or MetaCyc_GJ80_3596_MONOMER or MetaCyc_GJ80_3597_MONOMER
   KEGG R00248